A KEGG organism pathway
Organism: Brevibacillus aydinogluensis (Prokaryotes > Bacteria > Bacilli > Brevibacillus)
Projected from a reference pathway through KEGG orthologs, so not all of it need apply to this organism.
Only part of this genome's gene assignments is listed here.

Reaction sequence 1 (genes listed for only part of it):
1. Catechol => 2-Hydroxymuconate semialdehyde. Reaction R00816.
2. 2-Hydroxymuconate semialdehyde => 2-Hydroxymuconate. 2-Hydroxymuconate semialdehyde + NAD+ + H2O <=> 2-Hydroxymuconate + NADH + H+ (R02762, EC 1.2.1.85). Catalysed by aminomuconate-semialdehyde/2-hydroxymuconate-6-semialdehyde dehydrogenase: hpaE (BSPP4475_07450).
3. 2-Hydroxymuconate <=> gamma-Oxalocrotonate (R03966, EC 5.3.2.6). Catalysed by 4-oxalocrotonate tautomerase: BSPP4475_07430.
4. gamma-Oxalocrotonate => 2-Hydroxy-2,4-pentadienoate. gamma-Oxalocrotonate <=> 2-Hydroxy-2,4-pentadienoate + CO2 (R02602, EC 4.1.1.77). Catalysed by 2-oxo-3-hexenedioate decarboxylase: dmpH (BSPP4475_07470).
5. 2-Hydroxy-2,4-pentadienoate => 4-Hydroxy-2-oxopentanoate. 2-Hydroxy-2,4-pentadienoate + H2O <=> 4-Hydroxy-2-oxopentanoate (R02601, EC 4.2.1.80). Catalysed by 2-oxopent-4-enoate/cis-2-oxohex-4-enoate hydratase: BSPP4475_07455.
6. 4-Hydroxy-2-oxopentanoate => Pyruvate + Acetaldehyde. Acetaldehyde + Pyruvate <=> 4-Hydroxy-2-oxopentanoate (R00750, EC 4.1.3.39). Catalysed by 4-hydroxy 2-oxovalerate aldolase: dmpG (BSPP4475_07465).
7. Acetaldehyde => Acetyl-CoA. Acetaldehyde + CoA + NAD+ <=> Acetyl-CoA + NADH + H+ (R00228, EC 1.2.1.10). Catalysed by acetaldehyde dehydrogenase: BSPP4475_07460.
8. New starting compound: 4-Methylcatechol => 2-Hydroxy-5-methyl-cis,cis-muconic semialdehyde. Reaction R05295.
9. 2-Hydroxy-5-methyl-cis,cis-muconic semialdehyde => 2-Hydroxy-5-methyl-cis,cis-muconate. 2-Hydroxy-5-methyl-cis,cis-muconic semialdehyde + NAD+ + H2O <=> 2-Hydroxy-5-methyl-cis,cis-muconate + NADH + H+ (R05353, EC 1.2.1.85). Catalysed by aminomuconate-semialdehyde/2-hydroxymuconate-6-semialdehyde dehydrogenase: hpaE.
10. 2-Hydroxy-5-methyl-cis,cis-muconate <=> 2-Oxo-5-methyl-cis-muconate (R05389, EC 5.3.2.6). Catalysed by 4-oxalocrotonate tautomerase: BSPP4475_07430.
11. 2-Oxo-5-methyl-cis-muconate => 2-Hydroxy-cis-hex-2,4-dienoate. 2-Oxo-5-methyl-cis-muconate <=> 2-Hydroxy-cis-hex-2,4-dienoate + CO2 (R05374, EC 4.1.1.77). Catalysed by 2-oxo-3-hexenedioate decarboxylase: dmpH.
12. 2-Hydroxy-cis-hex-2,4-dienoate => 4-Hydroxy-2-oxohexanoic acid. 2-Hydroxy-cis-hex-2,4-dienoate + H2O <=> 4-Hydroxy-2-oxohexanoic acid (R05864, EC 4.2.1.132). Catalysed by 2-oxopent-4-enoate/cis-2-oxohex-4-enoate hydratase: BSPP4475_07455.
13. 4-Hydroxy-2-oxohexanoic acid => Pyruvate + Propanal. Reaction R05298.
14. Propanal => Propanoyl-CoA. Reaction R09097.

Further reactions:
  Phenol => 4-Hydroxybenzoate. 4-Hydroxybenzoate <=> Phenol + CO2 (R01238, EC 4.1.1.61). Catalysed by flavin prenyltransferase: ubiX (BSPP4475_11020).
  4-Hydroxyphenylacetate => 3,4-Dihydroxyphenylacetate. 4-Hydroxyphenylacetate + Oxygen + NADH + H+ <=> 3,4-Dihydroxyphenylacetate + NAD+ + H2O (R02698, EC 1.14.14.9). Catalysed by anthranilate 3-monooxygenase (FAD) / 4-hydroxyphenylacetate 3-monooxygenase: hpaB (BSPP4475_07420).
  1-Hydroxymethylnaphthalene => 1-Naphthaldehyde. 1-Hydroxymethylnaphthalene + NAD+ <=> 1-Naphthaldehyde + NADH + H+ (R06917, EC 1.1.1.1). Catalysed by alcohol dehydrogenase, propanol-preferring: adhP (BSPP4475_03085).
  (2-Naphthyl)methanol => 2-Naphthaldehyde. (2-Naphthyl)methanol + NAD+ <=> 2-Naphthaldehyde + NADH + H+ (R06927, EC 1.1.1.1). Catalysed by alcohol dehydrogenase, propanol-preferring: adhP.

The pathway described above: Degradation of aromatic compounds - Brevibacillus aydinogluensis
KEGG pathway bayd01220
Class: Pathway map

Microorganisms are known to be capable of degrading diverse chemical substances including man-made chemicals in the environment that are mostly aromatic compounds. This diagram illustrates combination patterns of reaction modules for biodegradation of aromatic compounds, consisting of three main types of ring dihydroxylation modules, followed by meta- or ortho-cleavage modules, together with an optional preprocessing module for converting methyl group to carboxyl group on the aromatic ring.
